Glycine, serine and threonine metabolism in an organism or community that the file does not name
Subsystem of Model Exported from COBRA Toolbox (emilpaulitz/PCM), a genome-scale metabolic model of an organism or community that the file does not name. It holds 22 reactions and 22 genes.

1. ATP:L-aspartate 4-phosphotransferase (R00480), EC 2.7.2.4
   Adenosine 5-triphosphate + Aspartate -> Adenosine 5-diphosphate + Aspartyl-4-phosphate  (chloroplast)
   Genes: ATws_4_1G38020 or ATws_4_3G11090 or ATws_4_4G27160 or ATws_4_5G21050

2. L-Aspartate-4-semialdehyde:NADP+ oxidoreductase (phosphorylating) (R02291), EC 1.2.1.11
   NADP+ + Orthophosphate + Aspartate 4-semialdehyde <-> NADPH + H+, proton + Aspartyl-4-phosphate  (chloroplast)

3. 3-Phospho-D-glycerate:NAD+ 2-oxidoreductase (R01513), EC 1.1.1.95
   NAD+ + 3-Phosphoglycerate <-> NADH + H+, proton + 3-Phosphohydroxypyruvate  (chloroplast)
   Genes: ATws_4_1G26530 or ATws_4_3G28620 or ATws_4_4G41490

4. L-Homoserine:NAD+ oxidoreductase (R01773), EC 1.1.1.3
   NAD+ + Homoserine <-> NADH + H+, proton + Aspartate 4-semialdehyde  (chloroplast)
   Genes: ATws_4_1G38020 or ATws_4_4G27160

5. L-homoserine:NADP+ oxidoreductase (R01775), EC 1.1.1.3
   NADP+ + Homoserine <-> NADPH + H+, proton + Aspartate 4-semialdehyde  (chloroplast)
   Genes: ATws_4_1G38020 or ATws_4_4G27160

6. p-cumic alcohol:NAD+ oxidoreductase (R02565), EC 1.2.1.8
   H2O, water + NAD+ + Betaine aldehyde <-> NADH + 2 H+, proton + Betaine  (chloroplast)
   Genes: At1g74920
   Note: Imported from aragem model, gpr from Uniprot

7. choline,reduced-ferredoxin:oxygen oxidoreductase (R07409), EC 1.14.15.7
   O2, oxygen + 2 H+, proton + 2 Reduced ferredoxin + Choline -> 2 H2O, water + 2 Oxidized ferredoxin + Betaine aldehyde  (chloroplast)
   Genes: At4g29890
   Note: Imported from aragem model, gpr from Uniprot

8. O-phospho-L-serine phosphohydrolase (R00582), EC 3.1.3.3
   H2O, water + O-Phosphoserine -> Orthophosphate + Serine  (chloroplast)
   Genes: ATws_4_1G27380

9. L-serine ammonia-lyase (R00220), EC 4.3.1.19, 4.3.1.17
   Serine -> Ammonia + Pyruvate  (chloroplast)
   Genes: ATws_4_3G18870

10. L-serine:pyruvate aminotransferase (R00585), EC 2.6.1.51
   Pyruvate + Serine + H+, proton <-> L-Alanine + Hydroxypyruvate  (chloroplast)
   Note: Evidence and GPR from Uniprot or BRENDA

11. D-glycerate:NAD+ 2-oxidoreductase (R01388), EC 1.1.1.26, 1.1.1.29, 1.1.1.81
   NADH + Hydroxypyruvate -> NAD+ + Glycerate  (chloroplast)
   Note: Imported from aragem model, gpr from Uniprot

12. D-glycerate:NADP+ 2-oxidoreductase (R01392), EC 1.1.1.79, 1.1.1.81
   NADPH + Hydroxypyruvate -> NADP+ + Glycerate  (chloroplast)
   Genes: At1g17650
   Note: Imported from aragem model, gpr from Uniprot

13. L-serine hydro-lyase [adding 1-C-(indol-3-yl)glycerol 3-phosphate; L-tryptophan and glyceraldehyde-3-phosphate-forming] (R02722), EC 4.2.1.20
   Serine + Indoleglycerol phosphate -> H2O, water + L-Tryptophan + 2 H+, proton + Glyceraldehyde 3-phosphate  (chloroplast)
   Genes: (ATws_4_3G49860 and ATws_4_4G34300) or (ATws_4_3G49860 and ATws_4_5G53330)

14. O-phospho-L-homoserine phosphate-lyase (adding water;L-threonine-forming) (R01466), EC 4.2.3.1
   H2O, water + O-Phosphohomoserine -> Orthophosphate + L-Threonine  (chloroplast)
   Genes: ATws_4_1G65580 or ATws_4_4G37120

15. L-threonine ammonia-lyase (2-oxobutanoate-forming) (R00996), EC 4.3.1.19
   L-Threonine -> Ammonia + 2-Oxobutanoate  (chloroplast)
   Genes: ATws_4_3G18870

16. L-threonine acetaldehyde-lyase (glycine-forming) (R00751), EC 4.1.2.48, 4.1.2.5
   L-Threonine <-> Glycine + Acetaldehyde  (chloroplast)
   Note: Evidence and GPR from Uniprot or BRENDA

17. p-cumic alcohol:NADP+ oxidoreductase (R02566), EC 1.2.1.8
   H2O, water + NADP+ + Betaine aldehyde -> NADPH + 2 H+, proton + Betaine  (chloroplast)
   Genes: At1g74920
   Note: Imported from aragem model, gpr from Uniprot

18. L-serine hydro-lyase (adding homocysteine; L-cystathionine-forming) (R01290), EC 4.2.1.22
   Serine + Homocysteine <-> H2O, water + Cystathionine  (chloroplast)
   Note: Evidence and GPR from Uniprot or BRENDA

19. 3-Phosphoserine:2-oxoglutarate aminotransferase (R04173), EC 2.6.1.52
   alpha-Ketoglutarate, 2-Oxoglutarate + O-Phosphoserine <-> Glutamate + 3-Phosphohydroxypyruvate  (chloroplast)
   Genes: ATws_4_2G17690 or ATws_4_4G42880

20. D-phosphoglycerate 2,3-phosphomutase (R01518), EC 5.4.2.11, 5.4.2.12
   2-Phosphoglycerate <-> 3-Phosphoglycerate  (chloroplast)
   Genes: ATws_4_1G30680 or ATws_4_1G70580

21. H-Ser kinase (HSerK_h), EC 2.7.1.39
   Adenosine 5-triphosphate + Homoserine -> Adenosine 5-diphosphate + H+, proton + O-Phosphohomoserine  (chloroplast)
   Genes: ATws_4_2G17400

22. choline dehydrogenase (R08557), EC 1.1.1.1
   NAD+ + Choline -> NADH + H+, proton + Betaine aldehyde  (chloroplast)
   Note: Imported from aragem model, gpr from Uniprot

Genes: ATws_4_3G18870, ATws_4_1G38020, ATws_4_3G11090, ATws_4_4G27160, ATws_4_5G21050, ATws_4_1G27380, ATws_4_1G65580, ATws_4_4G37120, ATws_4_1G26530, ATws_4_3G28620, ATws_4_4G41490, ATws_4_1G30680, ATws_4_1G70580, ATws_4_3G49860, ATws_4_4G34300, ATws_4_5G53330, ATws_4_2G17690, ATws_4_4G42880, ATws_4_2G17400, At1g74920, At1g17650, At4g29890